Ecoli_iJR904.glc.l3.old (SystemsBioinformatics/cbmpy): Pentose Phosphate Pathway
Organism: Escherichia coli str. K-12 substr. MG1655
10 reactions and 12 genes.

1. ribose-5-phosphate isomerase (RPI), EC 5.3.1.6
   alpha-D-Ribose 5-phosphate ⇌ D-Ribulose 5-phosphate  (cytosol)
   Genes: (rpiA [b2914]) or (rpiB [b4090])

2. ribulose 5-phosphate 3-epimerase (RPE), EC 5.1.3.1
   D-Ribulose 5-phosphate ⇌ D-Xylulose 5-phosphate  (cytosol)
   Genes: (rpe [b3386]) or (sgcE [b4301])

3. transketolase (TKT1), EC 2.2.1.1
   alpha-D-Ribose 5-phosphate + D-Xylulose 5-phosphate ⇌ Glyceraldehyde 3-phosphate + Sedoheptulose 7-phosphate  (cytosol)
   Genes: (tktA [b2935]) or (tktB [b2465])

4. transaldolase (TALA), EC 2.2.1.2
   Glyceraldehyde 3-phosphate + Sedoheptulose 7-phosphate ⇌ D-Erythrose 4-phosphate + D-Fructose 6-phosphate  (cytosol)
   Genes: (talB [b0008]) or (talA [b2464])

5. transketolase (TKT2), EC 2.2.1.1
   D-Erythrose 4-phosphate + D-Xylulose 5-phosphate ⇌ D-Fructose 6-phosphate + Glyceraldehyde 3-phosphate  (cytosol)
   Genes: (tktB [b2465]) or (tktA [b2935])

6. glucose 6-phosphate dehydrogenase (G6PDH2r), EC 1.1.1.49
   D-Glucose 6-phosphate + NADP+ ⇌ 6-phospho-D-glucono-1,5-lactone + H+ + NADPH  (cytosol)
   Genes: zwf [b1852]

7. _6-phosphogluconolactonase (PGL), EC 3.1.1.31
   6-phospho-D-glucono-1,5-lactone + H2O → 6-Phospho-D-gluconate + H+  (cytosol)

8. _6-phosphogluconate dehydratase (EDD), EC 4.2.1.12
   6-Phospho-D-gluconate → 2-Dehydro-3-deoxy-D-gluconate 6-phosphate + H2O  (cytosol)
   Genes: edd [b1851]

9. _2-dehydro-3-deoxy-phosphogluconate aldolase (EDA), EC 4.1.2.14
   2-Dehydro-3-deoxy-D-gluconate 6-phosphate → Glyceraldehyde 3-phosphate + Pyruvate  (cytosol)
   Genes: eda [b1850]

10. phosphogluconate dehydrogenase (GND), EC 1.1.1.44
   6-Phospho-D-gluconate + NADP+ → CO2 + NADPH + D-Ribulose 5-phosphate  (cytosol)
   Genes: gnd [b2029]